Biosynthesis of unsaturated fatty acids in Prevotella melaninogenica (strain ATCC 25845 / DSM 7089 / JCM 6325 / VPI 2381 / B282)
Subsystem of Path2Models BMID000000141768, a genome-scale metabolic model of Prevotella melaninogenica (strain ATCC 25845 / DSM 7089 / JCM 6325 / VPI 2381 / B282). It holds 5 reactions and 7 genes.
The model assigns no subsystems; reactions are grouped by the KEGG pathway of their KEGG reaction, so a group may be only a fragment of its pathway. Arrows are two-way because the pipeline did not curate directions.

1. R07765 (MNXR1839_i), EC 1.3.1.93
   H(+) + NADH(2-) + (2E)-Octadecenoyl-[acp] ⇌ Octadecanoyl-[acyl-carrier protein] + NAD(+)  (intracellular)
   Genes: HMPREF0659_RS06320 [HMPREF0659_A6253]

2. R07762 (MNXR36453_i), EC 2.3.1.179, 2.3.1.199, 2.3.1.41
   CO(2) + 3-Oxostearoyl-[acp] + holo-[acyl-carrier protein] ⇌ carboxyacetyl-[acyl-carrier protein] + palmitoyl-[acyl-carrier protein]  (intracellular)
   Genes: fabF [HMPREF0659_A5003]

3. R07763 (MNXR192_i), EC 1.1.1.100
   H(+) + 3-Oxostearoyl-[acp] + NADPH ⇌ 3-Hydroxyoctadecanoyl-[acp] + NADP(+)  (intracellular)
   Genes: fabG [HMPREF0659_A6739]

4. R07759 (MNXR60504_i), EC 1.1.1.-, 1.1.1.211, 1.1.1.330
   H(+) + 3-oxooctadecanoyl-CoA(4-) + NADPH ⇌ 3-hydroxyoctadecanoyl-CoA(4-) + NADP(+)  (intracellular)
   Genes: fabG [HMPREF0659_A6739]

5. Palmitoyl-CoA hydrolase (MNXR1988_i), EC 3.1.2.2, 3.1.2.22
   H2O + palmitoyl-CoA ⇌ H(+) + palmitate + CoA  (intracellular)
   Genes: HMPREF0659_RS06265 [HMPREF0659_A6242] or HMPREF0659_RS08575 [HMPREF0659_A6701] or HMPREF0659_RS09755 [HMPREF0659_A6938] or MetaCyc_GH7V_66_MONOMER